One subsystem of HepG2_ecModel_batch (SysBioChalmers/EnzymeConstrained_humanModels), a genome-scale metabolic model of an organism or community that the file does not name: 4 reactions and 1 gene.
The model file names no subsystems; reactions are grouped by the subsystem or pathway that their identifiers have in BiGG, VMH, KEGG or MetaCyc, so a group may be only a fragment of its pathway.

- L-2-amino-3-oxobutanoic acid => aminoacetone + CO2 in the mitochondria. HMR_3860, no gene assigned.
- 2-oxobutyrate + CoA + NAD+ => CO2 + H+ + NADH + propanoyl-CoA in the cytosol. HMR_8442 (EC 1.2.7.2), no gene assigned.
- ATP + homoserine => ADP + O-phospho-L-homoserine in the cytosol. HMR_9718 (EC 2.7.1.39), no gene assigned.
- H2O + O-phospho-L-homoserine => Pi + threonine in the cytosol. HMR_9486 (EC 4.2.3.1), encoded by THNSL1.

Subsystem: Glycine, serine and threonine metabolism